output_orthofinder_from_CFT073 (PaulineGHG/aucomana): nitrate reduction X (dissimilatory, periplasmic)
Organism: an organism or community that the file does not name
3 reactions and 18 genes.

reaction | equation | compartment | EC | gene rule | PMID
Respiratory nitrate reductase 2 | nitrate + 2 a reduced [NapC protein] + 2 H+ -> H2O + 2 an oxidized [NapC protein] + nitrite | extracellular | - | (EC042_1072) or (EC042_1595) or (EC042_1283) or (EC042_1284) or (EC042_2447) or (EC042_2443) or (EC042_1596) or (EC042_1594) or (EC042_1282) or (EC042_1597) or (EC042_4442) or (EC042_2040) or (EC042_1285) | -
Ferredoxin-type protein napH | an ubiquinol [cytosol] + 2 an oxidized [NapC protein] [extracellular] -> a ubiquinone [cytosol] + 2 H+ [extracellular] + 2 a reduced [NapC protein] [extracellular] | several | - | (EC042_2445) or (EC042_2446) | -
sn-glycerol 3-phosphate:ubiquinone oxidoreductase | a ubiquinone + sn-glycerol 3-phosphate -> an ubiquinol + glycerone phosphate | cytosol | - | (EC042_2485) or (EC042_2484) or (EC042_3686) | -

Genes: EC042_1072, EC042_1595, EC042_1283, EC042_1284, EC042_2447, EC042_2443, EC042_1596, EC042_1594, EC042_1282, EC042_1597, EC042_4442, EC042_2040, EC042_1285, EC042_2445, EC042_2446, EC042_2485, EC042_2484, EC042_3686